Glycerophospholipid metabolism in an organism or community that the file does not name
Subsystem of Lactococcus_2 (cgj-tang/MAMBO_MCMC_run), a genome-scale metabolic model of an organism or community that the file does not name. It holds 6 reactions and 6 genes.
The model file names no subsystems; reactions are grouped by the subsystem or pathway that their identifiers have in BiGG, VMH, KEGG or MetaCyc, so a group may be only a fragment of its pathway.

1. sn-Glycero-3-phosphoethanolamine glycerophosphohydrolase (rxn01073_c0), EC 3.1.4.2, 3.1.4.46
   H2O + Glycerophosphoethanolamine ⇌ Glycerol-3-phosphate + Aminoethanol  (cytosol_0)
   Genes: (kb|g.613.peg.1002) or (kb|g.613.peg.1645)

2. sn-Glycerol-3-phosphate:(acceptor) 2-oxidoreductase (rxn00616_c0), EC 1.1.5.3, 1.1.99.5
   FAD + Glycerol-3-phosphate ⇌ Glycerone-phosphate + FADH2  (cytosol_0)
   Genes: kb|g.613.peg.286

3. sn-Glycerol-3-phosphate:NADP+ 2-oxidoreductase (rxn00612_c0), EC 1.1.1.94
   NADP + Glycerol-3-phosphate ⇌ NADPH + H+ + Glycerone-phosphate  (cytosol_0)
   Genes: kb|g.613.peg.980

4. sn-Glycerol-3-phosphate:NAD+ 2-oxidoreductase (rxn00611_c0), EC 1.1.1.8, 1.1.1.94
   NAD + Glycerol-3-phosphate ⇌ NADH + H+ + Glycerone-phosphate  (cytosol_0)
   Genes: kb|g.613.peg.980

5. CTP:sn-glycerol-3-phosphate cytidylyltransferase (rxn00621_c0), EC 2.7.7.39
   CTP + Glycerol-3-phosphate ⇌ PPi + CDPglycerol  (cytosol_0)
   Genes: (kb|g.613.peg.1111) or (kb|g.613.peg.2357)

6. sn-Glycero-3-phosphocholine glycerophosphohydrolase (rxn00758_c0), EC 3.1.4.2, 3.1.4.46
   H2O + Glycerophosphocholine → Glycerol-3-phosphate + Choline  (cytosol_0)
   Genes: (kb|g.613.peg.1002) or (kb|g.613.peg.1645)